Glycolysis / Gluconeogenesis - Pseudomonas protegens CHA0
KEGG pathway pprc00010
Organism: Pseudomonas protegens CHA0 (Prokaryotes > Bacteria > other Gammaproteobacteria > Pseudomonas)
Projected from a reference pathway through KEGG orthologs, so not all of it need apply to this organism.
Class: Metabolism > Carbohydrate metabolism

Glycolysis is the process of converting glucose into pyruvate and generating small amounts of ATP (energy) and NADH (reducing power). It is a central pathway that produces important precursor metabolites: six-carbon compounds of glucose-6P and fructose-6P and three-carbon compounds of glycerone-P, glyceraldehyde-3P, glycerate-3P, phosphoenolpyruvate, and pyruvate. Acetyl-CoA, another important precursor metabolite, is produced by oxidative decarboxylation of pyruvate. When the enzyme genes of this pathway are examined in completely sequenced genomes, the reaction steps of three-carbon compounds from glycerone-P to pyruvate form a conserved core module, which is found in almost all organisms and which sometimes contains operon structures in bacterial genomes. Gluconeogenesis is a synthesis pathway of glucose from noncarbohydrate precursors. It is essentially a reversal of glycolysis with minor variations of alternative paths.

Gluconeogenesis, oxaloacetate => fructose-6P (module M00003, complete in this genome):
Step 1: Oxaloacetate => Phosphoenolpyruvate. ATP + Oxaloacetate <=> ADP + Phosphoenolpyruvate + CO2 (R00341, EC 4.1.1.49). Catalysed by phosphoenolpyruvate carboxykinase (ATP): pckA (PFLCHA0_c02900).
Step 2: Phosphoenolpyruvate <=> 2-Phospho-D-glycerate. 2-Phospho-D-glycerate <=> Phosphoenolpyruvate + H2O (R00658, EC 4.2.1.11). Catalysed by enolase 1/2/3: eno (PFLCHA0_c12170).
Step 3: 2-Phospho-D-glycerate <=> 3-Phospho-D-glycerate (R01518, EC 5.4.2.12). Catalysed by 2,3-bisphosphoglycerate-independent phosphoglycerate mutase: gpmI (PFLCHA0_c03780).
Step 4: 3-Phospho-D-glycerate <=> 3-Phospho-D-glyceroyl phosphate. ATP + 3-Phospho-D-glycerate <=> ADP + 3-Phospho-D-glyceroyl phosphate (R01512, EC 2.7.2.3). Catalysed by phosphoglycerate kinase: pgk (PFLCHA0_c57380).
Step 5: 3-Phospho-D-glyceroyl phosphate <=> D-Glyceraldehyde 3-phosphate. D-Glyceraldehyde 3-phosphate + Orthophosphate + NAD+ <=> 3-Phospho-D-glyceroyl phosphate + NADH + H+ (R01061, EC 1.2.1.12). Catalysed by glyceraldehyde 3-phosphate dehydrogenase (phosphorylating): gap1 (PFLCHA0_c20100), gap2 (PFLCHA0_c46980).
Step 6: D-Glyceraldehyde 3-phosphate <=> Glycerone phosphate (R01015, EC 5.3.1.1). Catalysed by triosephosphate isomerase (TIM): tpiA (PFLCHA0_c08530).
Step 7: Glycerone phosphate + D-Glyceraldehyde 3-phosphate <=> D-Fructose 1,6-bisphosphate. D-Fructose 1,6-bisphosphate <=> Glycerone phosphate + D-Glyceraldehyde 3-phosphate (R01068, EC 4.1.2.13). Catalysed by fructose-bisphosphate aldolase, class II: fba (PFLCHA0_c57350).
Step 8: D-Fructose 1,6-bisphosphate => D-Fructose 6-phosphate. D-Fructose 1,6-bisphosphate + H2O <=> D-Fructose 6-phosphate + Orthophosphate (R00762, EC 3.1.3.11). Catalysed by fructose-1,6-bisphosphatase I: fbp1 (PFLCHA0_c04000).

Pyruvate oxidation, pyruvate => acetyl-CoA (module M00307, complete in this genome):
Step 1: Pyruvate + Thiamin diphosphate => 2-(alpha-Hydroxyethyl)thiamine diphosphate. Pyruvate + Thiamin diphosphate <=> 2-(alpha-Hydroxyethyl)thiamine diphosphate + CO2 (R00014, EC 1.2.4.1). Catalysed by pyruvate dehydrogenase E1 component: aceE (PFLCHA0_c05170), pdhA2 (PFLCHA0_c40360).
Step 2: 2-(alpha-Hydroxyethyl)thiamine diphosphate + Enzyme N6-(lipoyl)lysine <=> [Dihydrolipoyllysine-residue acetyltransferase] S-acetyldihydrolipoyllysine + Thiamin diphosphate (R03270, EC 1.2.4.1). Catalysed by pyruvate dehydrogenase E1 component: aceE, pdhA2.
Step 3: [Dihydrolipoyllysine-residue acetyltransferase] S-acetyldihydrolipoyllysine <=> Acetyl-CoA + Enzyme N6-(dihydrolipoyl)lysine. Acetyl-CoA + Enzyme N6-(dihydrolipoyl)lysine <=> CoA + [Dihydrolipoyllysine-residue acetyltransferase] S-acetyldihydrolipoyllysine (R02569, EC 2.3.1.12). Catalysed by pyruvate dehydrogenase E2 component (dihydrolipoyllysine-residue acetyltransferase): PFLCHA0_c05160, acoC (PFLCHA0_c22190).
- Alternative to steps 1-3: Pyruvate => Acetyl-CoA. Pyruvate + CoA + NAD+ <=> Acetyl-CoA + CO2 + NADH + H+ (R00209, EC 1.2.1.104). Catalysed by pyruvate dehydrogenase E1 component: aceE, pdhA2; dihydrolipoyl dehydrogenase: lpd (PFLCHA0_c02730), lpdG (PFLCHA0_c17580), lpdV (PFLCHA0_c25940); pyruvate dehydrogenase E2 component (dihydrolipoyllysine-residue acetyltransferase): PFLCHA0_c05160, acoC.
Step 4: Enzyme N6-(dihydrolipoyl)lysine <=> Enzyme N6-(lipoyl)lysine. Enzyme N6-(dihydrolipoyl)lysine + NAD+ <=> Enzyme N6-(lipoyl)lysine + NADH + H+ (R07618, EC 1.8.1.4). Catalysed by dihydrolipoyl dehydrogenase: lpd, lpdG, lpdV.

Glycolysis (Embden-Meyerhof pathway), glucose => pyruvate (module M00001, partly present):
Step 1: alpha-D-Glucose => alpha-D-Glucose 6-phosphate. ATP + alpha-D-Glucose <=> ADP + alpha-D-Glucose 6-phosphate (R01786, EC 2.7.1.2). Catalysed by glucokinase: glk (PFLCHA0_c46960).
Step 2: alpha-D-Glucose 6-phosphate <=> D-Fructose 6-phosphate (R13199, EC 5.3.1.9). Catalysed by glucose-6-phosphate isomerase: pgi (PFLCHA0_c52520).
Step 3: D-Fructose 6-phosphate => D-Fructose 1,6-bisphosphate. Reaction R00756 or R05805. No gene is listed for this step.
Step 4: D-Fructose 1,6-bisphosphate <=> Glycerone phosphate + D-Glyceraldehyde 3-phosphate. Reaction R01068 (fba), as in step 7 of module M00003.
Step 5: Glycerone phosphate <=> D-Glyceraldehyde 3-phosphate. Reaction R01015 (tpiA), as in step 6 of module M00003.
Step 6: D-Glyceraldehyde 3-phosphate <=> 3-Phospho-D-glyceroyl phosphate. Reaction R01061 (gap1, gap2), as in step 5 of module M00003.
Step 7: 3-Phospho-D-glyceroyl phosphate <=> 3-Phospho-D-glycerate. Reaction R01512 (pgk), as in step 4 of module M00003.
Step 8: 3-Phospho-D-glycerate <=> 2-Phospho-D-glycerate. Reaction R01518 (gpmI), as in step 3 of module M00003.
Step 9: 2-Phospho-D-glycerate <=> Phosphoenolpyruvate. Reaction R00658 (eno), as in step 2 of module M00003.
Step 10: Phosphoenolpyruvate => Pyruvate. ATP + Pyruvate <=> ADP + Phosphoenolpyruvate (R00200, EC 2.7.1.40). Catalysed by pyruvate kinase: pyk (PFLCHA0_c17350), pykA (PFLCHA0_c47770).

Further reactions:
- beta-D-Glucose => beta-D-Glucose 6-phosphate. ATP + beta-D-Glucose <=> ADP + beta-D-Glucose 6-phosphate (R01600, EC 2.7.1.2). Catalysed by glucokinase: glk.
- alpha-D-Glucose 6-phosphate <=> beta-D-Glucose 6-phosphate (R02739, EC 5.3.1.9). Catalysed by glucose-6-phosphate isomerase: pgi.
- alpha-D-Glucose 6-phosphate <=> beta-D-Fructose 6-phosphate (R02740, EC 5.3.1.9). Catalysed by glucose-6-phosphate isomerase: pgi.
- Pyruvate <=> Phosphoenolpyruvate. ATP + Pyruvate + H2O <=> AMP + Phosphoenolpyruvate + Orthophosphate (R00199, EC 2.7.9.2). Catalysed by pyruvate, water dikinase: ppsA (PFLCHA0_c19010).
- Acetaldehyde <=> Acetate. Acetaldehyde + NAD+ + H2O <=> Acetate + NADH + H+ (R00710, EC 1.2.1.3). Catalysed by alcohol / (R,R)-butanediol / aldehyde dehydrogenase: adh (PFLCHA0_c41270).
- Ethanol <=> Acetaldehyde. Ethanol + NADP+ <=> Acetaldehyde + NADPH + H+ (R00746, EC 1.1.1.2). Catalysed by alcohol dehydrogenase (NADP+): yahK (PFLCHA0_c18520), adhC (PFLCHA0_c24800).
- Ethanol <=> Acetaldehyde. Ethanol + NAD+ <=> Acetaldehyde + NADH + H+ (R00754, EC 1.1.1.1). Catalysed by S-(hydroxymethyl)glutathione dehydrogenase / alcohol dehydrogenase: frmA (PFLCHA0_c12210); alcohol dehydrogenase: adhB1 (PFLCHA0_c14350); alcohol / (R,R)-butanediol / aldehyde dehydrogenase: adh.

Modules complete in this genome:
- Glycolysis, core module involving three-carbon compounds (M00002)
- Gluconeogenesis, oxaloacetate => fructose-6P (M00003)
- Pyruvate oxidation, pyruvate => acetyl-CoA (M00307)
